One subsystem of SRR9275506.asm1 (Gibbons-Lab/2021_microbiome_course_data), a genome-scale metabolic model of an organism or community that the file does not name: 4 reactions and 3 genes.
The model file names no subsystems; reactions are grouped by the subsystem or pathway that their identifiers have in BiGG, VMH, KEGG or MetaCyc, so a group may be only a fragment of its pathway.

reaction | equation | compartment | EC | gene rule | PMID
2-dehydro-3-deoxy-phosphogluconate aldolase | 4 Hydroxy 2 oxoglutarate ⇌ Glyoxylate + Pyruvate | cytosol | 4.1.3.16, 4.1.3.42 | - | -
Glyoxylate oxidase | Glyoxylate + H2O + NAD+ → 2 H+ + NADH + Oxalate | cytosol | - | k141_35_92 | -
Serine-glyoxilate aminotransferase | Glyoxylate + L-Serine ⇌ Glycine + Hydroxypyruvate | cytosol | 2.6.1.45 | - | -
(3R)-3-Hydroxybutanoyl-CoA hydro-lyase | (R)-3-Hydroxybutyryl-CoA ⇌ Crotonoyl-CoA + H2O | cytosol | 4.2.1.55 | k141_56_49 or k141_56_50 | -

Genes: k141_35_92, k141_56_49, k141_56_50

Subsystem: Glyoxylate and dicarboxylate metabolism